One subsystem of Burkholderia cepacia R1808 (ModelSEED/ProjectNotebooks), a genome-scale metabolic model of Burkholderia cepacia: 6 reactions and 14 genes.
The model file names no subsystems; reactions are grouped by the subsystem or pathway that their identifiers have in BiGG, VMH, KEGG or MetaCyc, so a group may be only a fragment of its pathway.

1. glutathione:NADP+ oxidoreductase, EC 1.6.4.2, 1.8.1.7
   2 GSH + NADP ⇌ NADPH + H+ + Oxidized glutathione  (cytosol)
   Genes: peg_1012

2. gamma-L-Glutamyl-L-cysteine:glycine ligase (ADP-forming), EC 6.3.2.3
   Glycine + gamma-Glutamylcysteine + ATP → H+ + Phosphate + ADP + GSH  (cytosol)
   Genes: peg_4057

3. glutathione hydralase (periplasmic), EC 2.3.2.2, 3.4.19.13
   H2O + GSH ⇌ L-Glutamate + Cys-Gly  (cytosol)
   Genes: peg_2440 or peg_3215 or peg_5470 or peg_2975 or peg_4072

4. L-Glutamate:L-cysteine gamma-ligase (ADP-forming), EC 6.3.2.2
   L-Glutamate + L-Cysteine + ATP → H+ + Phosphate + ADP + gamma-Glutamylcysteine  (cytosol)
   Genes: peg_6172

5. membrane alanyl aminopeptidase, EC 3.4.11.1, 3.4.11.2, 3.4.11.23
   H2O + Cys-Gly ⇌ Glycine + L-Cysteine  (cytosol)
   Genes: peg_3245 or peg_2598 or peg_5717 or peg_4295 or peg_4680

6. Glutathione:hydrogen-peroxide oxidoreductase, EC 1.11.1.9
   H2O2 + 2 GSH → 2 H2O + Oxidized glutathione  (cytosol)
   Genes: peg_5542

Genes: peg_1012, peg_4057, peg_2440, peg_3215, peg_5470, peg_2975, peg_4072, peg_5542, peg_3245, peg_2598, peg_5717, peg_4295, peg_4680, peg_6172

Subsystem: Glutathione metabolism